One subsystem of Recon4_OVCA (SysBioChalmers/EnzymeConstrained_humanModels), a genome-scale metabolic model of Homo sapiens: 62 reactions and 70 genes.

1. HMR_4030, EC 2.7.4.6
   ADP + CTP <-> ATP + CDP  (mitochondria)
   Genes: NME1-NME2 or NME3 or NME4 or NME5 or NME7 or NME6 or NME1 or NME2

2. HMR_4670, EC 2.7.4.6
   ADP + dCTP <-> ATP + dCDP  (cytosol)
   Genes: NME1-NME2 or NME3 or NME4 or NME5 or NME7 or NME6 or NME1 or NME2

3. HMR_4512, EC 2.7.4.14
   ADP + dCDP <-> ATP + dCMP  (cytosol)
   Genes: CMPK1

4. HMR_4510, EC 3.1.3.5
   dCMP + H2O -> deoxycytidine + Pi  (cytosol)
   Genes: ACP3 or NT5C2 or NT5C1A or NT5C3A or NT5C or NT5E or NT5C3B or RBAK or NT5C1B or NT5M

5. HMR_4513, EC 2.7.1.74
   ATP + deoxycytidine -> ADP + dCMP  (cytosol)
   Genes: DCK

6. HMR_4514, EC 3.5.4.14
   deoxycytidine + H2O -> deoxyuridine + NH3  (cytosol)
   Genes: AICDA or CDA

7. HMR_6623, EC 2.7.1.21
   deoxyuridine + dGTP -> dGDP + dUMP  (cytosol)
   Genes: TK1

8. HMR_4642, EC 3.1.3.-
   dUMP + H2O -> deoxyuridine + Pi  (cytosol)
   Genes: NT5C or NT5M

9. HMR_4644, EC 2.1.1.45
   5,10-methylene-THF + dUMP <-> dihydrofolate + dTMP  (cytosol)
   Genes: TYMS

10. HMR_4056, EC 3.1.3.5, 3.1.3.35
   dTMP + H2O -> Pi + thymidine  (cytosol)
   Genes: ACP3 or NT5C2 or NT5C1A or NT5C3A or NT5C or NT5E or NT5C3B or RBAK or NT5C1B or NT5M

11. HMR_4485, EC 2.4.2.1, 2.4.2.4
   2-deoxy-D-ribose-1-phosphate + thymine <-> Pi + thymidine  (cytosol)
   Genes: TYMP or PNP

12. HMR_4637, EC 2.7.4.12, 2.7.4.9
   ADP + dTDP <-> ATP + dTMP  (cytosol)
   Genes: DTYMK

13. HMR_4673, EC 2.7.4.6
   ADP + dUTP <-> ATP + dUDP  (cytosol)
   Genes: NME1-NME2 or NME3 or NME4 or NME5 or NME7 or NME6 or NME1 or NME2

14. HMR_4675, EC 2.7.4.6
   ATP + dUDP -> ADP + dUTP  (mitochondria)
   Genes: NME1-NME2 or NME3 or NME4 or NME5 or NME7 or NME6 or NME1 or NME2

15. HMR_4643, EC 3.6.1.23, 3.6.1.19
   dUTP + H2O -> dUMP + PPi  (mitochondria)
   Genes: ITPA or DUT

16. HMR_6621, EC 1.17.4.1
   dUTP + H2O + oxidized thioredoxin <-> thioredoxin + UTP  (mitochondria)
   Genes: RRM2B or TXN or RRM1 or RRM2

17. HMR_6615, EC 2.7.4.6
   dADP + dTTP <-> dATP + dTDP  (mitochondria)
   Genes: NME1-NME2 or NME3 or NME4 or NME5 or NME7 or NME6 or NME1 or NME2

18. HMR_6612, EC 2.7.4.9
   dADP + dTDP <-> dATP + dTMP  (mitochondria)
   Genes: DTYMK

19. HMR_4484, EC 3.1.3.5, 3.1.3.35
   dTMP + H2O -> Pi + thymidine  (mitochondria)
   Genes: ACP3 or NT5C2 or NT5C1A or NT5C3A or NT5C or NT5E or NT5C3B or RBAK or NT5C1B or NT5M

20. HMR_6616, EC 2.7.4.6
   dADP + dTTP <-> dATP + dTDP  (nucleus)
   Genes: NME1-NME2 or NME3 or NME4 or NME5 or NME7 or NME6 or NME1 or NME2

21. HMR_3931, EC 1.8.1.9
   H+ + NADPH + oxidized thioredoxin -> NADP+ + thioredoxin  (cytosol)
   Genes: TXNRD2 or TXNRD3 or TXNRD1

22. HMR_4008, EC 2.7.4.14, 2.7.4.4
   ADP + UDP <-> ATP + UMP  (cytosol)
   Genes: CMPK1

23. HMR_3970, EC 3.1.3.5
   H2O + UMP -> Pi + uridine  (cytosol)
   Genes: NT5C3A

24. HMR_3969, EC 2.7.1.48
   ITP + uridine -> IDP + UMP  (cytosol)
   Genes: UCK1 or UCK2

25. HMR_4579, EC 2.4.2.3
   Pi + uridine <-> ribose-1-phosphate + uracil  (cytosol)
   Genes: UPP1

26. HMR_4343, EC 2.4.2.9
   PRPP + uracil -> PPi + UMP  (cytosol)
   Genes: UPRT

27. HMR_4345, EC 1.3.1.2
   5,6-Dihydrouracil + NADP+ <-> H+ + NADPH + uracil  (cytosol)
   Genes: DPYD

28. HMR_5299, EC 2.7.1.48
   ATP + uridine -> ADP + UMP  (cytosol)
   Genes: UCK1 or UCK2 or UCKL1

29. HMR_5352, EC 2.7.1.48
   dUTP + uridine -> dUDP + UMP  (cytosol)
   Genes: UCK1 or UCK2 or UCKL1

30. HMR_4034, EC 6.3.5.5
   2 ATP + glutamine + H+ + H2O + HCO3- -> 2 ADP + carbamoyl-phosphate + glutamate + Pi  (cytosol)
   Genes: CAD

31. HMR_4050, EC 2.1.3.2
   N-carbamoyl-L-aspartate + Pi <-> aspartate + carbamoyl-phosphate  (cytosol)
   Genes: CAD

32. HMR_4036, EC 4.1.1.23
   orotidine-5-phosphate -> CO2 + UMP  (cytosol)
   Genes: UMPS

33. HMR_4059, EC 3.6.1.5, 3.6.1.6
   H2O + UDP -> Pi + UMP  (endoplasmic reticulum)
   Genes: ENTPD2 or ENTPD1 or ENTPD3 or CANT1 or ENTPD5 or ENTPD8 or ENTPD4 or ENTPD6

34. HMR_4060, EC 3.6.1.5, 3.6.1.6
   H2O + UDP -> Pi + UMP  (extracellular)
   Genes: ENTPD2 or ENTPD1 or ENTPD3 or CANT1 or ENTPD5 or ENTPD8 or ENTPD4 or ENTPD6

35. HMR_4127, EC 3.6.1.8, 3.6.1.9, 3.6.1.45
   H2O + UDP-glucose -> glucose-1-phosphate + UMP  (cytosol)
   Genes: ENPP3 or NUDT14 or ENPP1

36. HMR_4177, EC 3.1.3.5
   CMP + H2O -> cytidine + Pi  (cytosol)
   Genes: ACP3 or NT5C2 or NT5C1A or NT5C3A or NT5C or NT5E or NT5C3B or RBAK or NT5C1B or NT5M

37. HMR_4182, EC 2.7.1.-
   cytidine + GTP -> CMP + GDP  (cytosol)
   Genes: FAM20B or FN3KRP or NOL9 or FN3K or FGGY

38. HMR_4580, EC 3.5.4.5
   cytidine + H2O -> NH3 + uridine  (cytosol)
   Genes: AICDA or CDA or APOBEC4

39. HMR_4676, EC 2.7.1.48
   cytidine + dUTP -> CMP + dUDP  (cytosol)
   Genes: UCK1 or UCK2 or UCKL1

40. HMR_4179, EC 3.1.3.5
   CMP + H2O -> cytidine + Pi  (extracellular)
   Genes: ACP3 or NT5C2 or NT5C1A or NT5C3A or NT5C or NT5E or NT5C3B or RBAK or NT5C1B or NT5M

41. HMR_4192, EC 3.6.1.5
   CTP + H2O -> CDP + Pi  (extracellular)
   Genes: ENTPD1 or ENTPD3 or ENTPD8

42. HMR_4183, EC 3.6.1.5
   CDP + H2O -> CMP + Pi  (extracellular)
   Genes: ENTPD1 or ENTPD3 or ENTPD8

43. HMR_4210, EC 2.7.1.40
   PEP + UDP -> pyruvate + UTP  (cytosol)
   Genes: PKM or PKLR

44. HMR_6627, EC 2.7.1.40
   dTDP + PEP <-> dTTP + pyruvate  (cytosol)
   Genes: PKM or PKLR

45. HMR_6614, EC 2.7.4.6
   dADP + dTTP <-> dATP + dTDP  (cytosol)
   Genes: NME1-NME2 or NME3 or NME4 or NME5 or NME7 or NME6 or NME1 or NME2

46. HMR_4635, EC 2.7.4.6
   ADP + dTTP <-> ATP + dTDP  (cytosol)
   Genes: NME1-NME2 or NME3 or NME4 or NME5 or NME7 or NME6 or NME1 or NME2

47. HMR_4006, EC 2.7.4.6
   ADP + UTP <-> ATP + UDP  (cytosol)
   Genes: NME1-NME2 or NME3 or NME4 or NME5 or NME7 or NME6 or NME1 or NME2

48. HMR_4032, EC 6.3.4.2
   ATP + NH3 + UTP -> ADP + CTP + Pi  (cytosol)
   Genes: CTPS2 or CTPS1

49. HMR_4028, EC 2.7.4.6
   ADP + CTP <-> ATP + CDP  (cytosol)
   Genes: NME1-NME2 or NME3 or NME4 or NME5 or NME7 or NME6 or NME1 or NME2

50. HMR_4194, EC 6.3.4.2
   ATP + glutamine + H2O + UTP -> ADP + CTP + glutamate + Pi  (cytosol)
   Genes: CTPS2 or CTPS1

51. HMR_4211, EC 3.6.1.19
   H2O + UTP -> PPi + UMP  (extracellular)
   Genes: ITPA

52. HMR_4346, EC 3.5.2.2
   5,6-Dihydrouracil + H2O -> 3-ureidopropionate  (cytosol)
   Genes: DPYSL2 or DPYSL3 or DPYS

53. HMR_4470, EC 1.3.1.2
   H+ + NADH + thymine -> dihydrothymine + NAD+  (cytosol)
   Genes: DPYD

54. HMR_4736, EC 3.5.2.2
   dihydrothymine + H2O -> 3-ureidoisobutyrate  (cytosol)
   Genes: DPYS

55. HMR_4471, EC 1.3.1.2
   H+ + NADH + thymine -> dihydrothymine + NAD+  (mitochondria)
   Genes: DPYD

56. HMR_4472, EC 1.3.1.2
   H+ + NADPH + thymine -> dihydrothymine + NADP+  (cytosol)
   Genes: DPYD

57. HMR_4577, EC 2.4.2.10
   orotidine-5-phosphate + PPi <-> orotate + PRPP  (cytosol)
   Genes: UMPS

58. HMR_4575, EC 1.3.5.2, 1.3.1.14
   (S)-dihydroorotate [cytosol] + ubiquinone [mitochondria] <-> orotate [cytosol] + ubiquinol [mitochondria]
   Genes: DHODH

59. HMR_4608, EC 3.5.2.3
   (S)-dihydroorotate + H2O <-> N-carbamoyl-L-aspartate  (cytosol)
   Genes: CAD

60. HMR_6622, EC 1.17.4.1
   thioredoxin + UTP -> dUTP + H2O + oxidized thioredoxin  (nucleus)
   Genes: RRM2B or TXN or RRM1 or RRM2

61. HMR_6624, EC 2.7.1.21
   deoxyuridine + dGTP -> dGDP + dUMP  (mitochondria)
   Genes: TK2

62. HMR_8072
   2-deoxy-D-ribose-1-phosphate + H2O -> deoxyribose + Pi  (cytosol)

Subsystem: Pyrimidine metabolism